irreversible_cochliobolus_maize_leaf_community (niazchebuet/mazie_CH): Tryptophan metabolism (part 2 of 2)
Organism: an organism or community that the file does not name
138 reactions and 86 genes.
The model file names no subsystems; reactions are grouped by the subsystem or pathway that their identifiers have in BiGG, VMH, KEGG or MetaCyc, so a group may be only a fragment of its pathway.

85. 3-Hydroxyanthranilate O-methyltransferase
   S-Adenosyl-L-Methionine + 3-Hydroxy-Anthranilate -> 3-Methoxyanthranilate + Adenosyl-Homo-Cys  (d)
   Genes: GRMZM2G105755 or GRMZM2G003038 or GRMZM2G105755 or GRMZM2G136599 or GRMZM2G105755 or AC198353.5_FG004 or GRMZM2G105755 or GRMZM2G160752 or GRMZM2G105755 or GRMZM2G037624 or GRMZM2G105755 or GRMZM2G128648 or GRMZM2G003038 or GRMZM2G136599 or GRMZM2G003038 or AC198353.5_FG004 or GRMZM2G003038 or GRMZM2G160752 or GRMZM2G003038 or GRMZM2G037624 or GRMZM2G003038 or GRMZM2G128648 or GRMZM2G136599 or AC198353.5_FG004 or GRMZM2G136599 or GRMZM2G160752 or GRMZM2G136599 or GRMZM2G037624 or GRMZM2G136599 or GRMZM2G128648 or AC198353.5_FG004 or GRMZM2G160752 or AC198353.5_FG004 or GRMZM2G037624 or AC198353.5_FG004 or GRMZM2G128648 or GRMZM2G160752 or GRMZM2G037624 or GRMZM2G160752 or GRMZM2G128648 or GRMZM2G037624 or GRMZM2G128648

86. L-tryptophan pyruvate aminotransferase
   Pyruvate + L-Tryptophan -> L-Alanine + Indole_Pyruvate  (cytosol)

87. L-tryptophan pyruvate aminotransferase
   Pyruvate + L-Tryptophan -> L-Alanine + Indole_Pyruvate  (d)

88. serotonin O-methyltransferase
   5-Methyl-Thf + Serotonin -> 5-Methoxytryptamine + Tetrahydrofolate  (cytosol)
   Genes: GRMZM2G105755 or GRMZM2G003038 or GRMZM2G105755 or GRMZM2G136599 or GRMZM2G105755 or AC198353.5_FG004 or GRMZM2G105755 or GRMZM2G160752 or GRMZM2G105755 or GRMZM2G037624 or GRMZM2G105755 or GRMZM2G128648 or GRMZM2G003038 or GRMZM2G136599 or GRMZM2G003038 or AC198353.5_FG004 or GRMZM2G003038 or GRMZM2G160752 or GRMZM2G003038 or GRMZM2G037624 or GRMZM2G003038 or GRMZM2G128648 or GRMZM2G136599 or AC198353.5_FG004 or GRMZM2G136599 or GRMZM2G160752 or GRMZM2G136599 or GRMZM2G037624 or GRMZM2G136599 or GRMZM2G128648 or AC198353.5_FG004 or GRMZM2G160752 or AC198353.5_FG004 or GRMZM2G037624 or AC198353.5_FG004 or GRMZM2G128648 or GRMZM2G160752 or GRMZM2G037624 or GRMZM2G160752 or GRMZM2G128648 or GRMZM2G037624 or GRMZM2G128648

89. serotonin O-methyltransferase
   5-Methyl-Thf + Serotonin -> 5-Methoxytryptamine + Tetrahydrofolate  (mitochondrion)
   Genes: GRMZM2G105755 or GRMZM2G003038 or GRMZM2G105755 or GRMZM2G136599 or GRMZM2G105755 or AC198353.5_FG004 or GRMZM2G105755 or GRMZM2G160752 or GRMZM2G105755 or GRMZM2G037624 or GRMZM2G105755 or GRMZM2G128648 or GRMZM2G003038 or GRMZM2G136599 or GRMZM2G003038 or AC198353.5_FG004 or GRMZM2G003038 or GRMZM2G160752 or GRMZM2G003038 or GRMZM2G037624 or GRMZM2G003038 or GRMZM2G128648 or GRMZM2G136599 or AC198353.5_FG004 or GRMZM2G136599 or GRMZM2G160752 or GRMZM2G136599 or GRMZM2G037624 or GRMZM2G136599 or GRMZM2G128648 or AC198353.5_FG004 or GRMZM2G160752 or AC198353.5_FG004 or GRMZM2G037624 or AC198353.5_FG004 or GRMZM2G128648 or GRMZM2G160752 or GRMZM2G037624 or GRMZM2G160752 or GRMZM2G128648 or GRMZM2G037624 or GRMZM2G128648

90. serotonin O-methyltransferase
   5-Methyl-Thf + Serotonin -> 5-Methoxytryptamine + Tetrahydrofolate  (compartment p)
   Genes: GRMZM2G105755 or GRMZM2G003038 or GRMZM2G105755 or GRMZM2G136599 or GRMZM2G105755 or AC198353.5_FG004 or GRMZM2G105755 or GRMZM2G160752 or GRMZM2G105755 or GRMZM2G037624 or GRMZM2G105755 or GRMZM2G128648 or GRMZM2G003038 or GRMZM2G136599 or GRMZM2G003038 or AC198353.5_FG004 or GRMZM2G003038 or GRMZM2G160752 or GRMZM2G003038 or GRMZM2G037624 or GRMZM2G003038 or GRMZM2G128648 or GRMZM2G136599 or AC198353.5_FG004 or GRMZM2G136599 or GRMZM2G160752 or GRMZM2G136599 or GRMZM2G037624 or GRMZM2G136599 or GRMZM2G128648 or AC198353.5_FG004 or GRMZM2G160752 or AC198353.5_FG004 or GRMZM2G037624 or AC198353.5_FG004 or GRMZM2G128648 or GRMZM2G160752 or GRMZM2G037624 or GRMZM2G160752 or GRMZM2G128648 or GRMZM2G037624 or GRMZM2G128648

91. serotonin O-methyltransferase
   5-Methyl-Thf + Serotonin -> 5-Methoxytryptamine + Tetrahydrofolate  (compartment x)
   Genes: GRMZM2G105755 or GRMZM2G003038 or GRMZM2G105755 or GRMZM2G136599 or GRMZM2G105755 or AC198353.5_FG004 or GRMZM2G105755 or GRMZM2G160752 or GRMZM2G105755 or GRMZM2G037624 or GRMZM2G105755 or GRMZM2G128648 or GRMZM2G003038 or GRMZM2G136599 or GRMZM2G003038 or AC198353.5_FG004 or GRMZM2G003038 or GRMZM2G160752 or GRMZM2G003038 or GRMZM2G037624 or GRMZM2G003038 or GRMZM2G128648 or GRMZM2G136599 or AC198353.5_FG004 or GRMZM2G136599 or GRMZM2G160752 or GRMZM2G136599 or GRMZM2G037624 or GRMZM2G136599 or GRMZM2G128648 or AC198353.5_FG004 or GRMZM2G160752 or AC198353.5_FG004 or GRMZM2G037624 or AC198353.5_FG004 or GRMZM2G128648 or GRMZM2G160752 or GRMZM2G037624 or GRMZM2G160752 or GRMZM2G128648 or GRMZM2G037624 or GRMZM2G128648

92. serotonin O-methyltransferase
   5-Methyl-Thf + Serotonin -> 5-Methoxytryptamine + Tetrahydrofolate  (d)
   Genes: GRMZM2G105755 or GRMZM2G003038 or GRMZM2G105755 or GRMZM2G136599 or GRMZM2G105755 or AC198353.5_FG004 or GRMZM2G105755 or GRMZM2G160752 or GRMZM2G105755 or GRMZM2G037624 or GRMZM2G105755 or GRMZM2G128648 or GRMZM2G003038 or GRMZM2G136599 or GRMZM2G003038 or AC198353.5_FG004 or GRMZM2G003038 or GRMZM2G160752 or GRMZM2G003038 or GRMZM2G037624 or GRMZM2G003038 or GRMZM2G128648 or GRMZM2G136599 or AC198353.5_FG004 or GRMZM2G136599 or GRMZM2G160752 or GRMZM2G136599 or GRMZM2G037624 or GRMZM2G136599 or GRMZM2G128648 or AC198353.5_FG004 or GRMZM2G160752 or AC198353.5_FG004 or GRMZM2G037624 or AC198353.5_FG004 or GRMZM2G128648 or GRMZM2G160752 or GRMZM2G037624 or GRMZM2G160752 or GRMZM2G128648 or GRMZM2G037624 or GRMZM2G128648

93. serotonin O-methyltransferase
   5-Methyl-Thf + Serotonin -> 5-Methoxytryptamine + Tetrahydrofolate  (nucleus)
   Genes: GRMZM2G105755 or GRMZM2G003038 or GRMZM2G105755 or GRMZM2G136599 or GRMZM2G105755 or AC198353.5_FG004 or GRMZM2G105755 or GRMZM2G160752 or GRMZM2G105755 or GRMZM2G037624 or GRMZM2G105755 or GRMZM2G128648 or GRMZM2G003038 or GRMZM2G136599 or GRMZM2G003038 or AC198353.5_FG004 or GRMZM2G003038 or GRMZM2G160752 or GRMZM2G003038 or GRMZM2G037624 or GRMZM2G003038 or GRMZM2G128648 or GRMZM2G136599 or AC198353.5_FG004 or GRMZM2G136599 or GRMZM2G160752 or GRMZM2G136599 or GRMZM2G037624 or GRMZM2G136599 or GRMZM2G128648 or AC198353.5_FG004 or GRMZM2G160752 or AC198353.5_FG004 or GRMZM2G037624 or AC198353.5_FG004 or GRMZM2G128648 or GRMZM2G160752 or GRMZM2G037624 or GRMZM2G160752 or GRMZM2G128648 or GRMZM2G037624 or GRMZM2G128648

94. serotonin O-methyltransferase
   5-Methyl-Thf + Serotonin -> 5-Methoxytryptamine + Tetrahydrofolate  (q)
   Genes: GRMZM2G105755 or GRMZM2G003038 or GRMZM2G105755 or GRMZM2G136599 or GRMZM2G105755 or AC198353.5_FG004 or GRMZM2G105755 or GRMZM2G160752 or GRMZM2G105755 or GRMZM2G037624 or GRMZM2G105755 or GRMZM2G128648 or GRMZM2G003038 or GRMZM2G136599 or GRMZM2G003038 or AC198353.5_FG004 or GRMZM2G003038 or GRMZM2G160752 or GRMZM2G003038 or GRMZM2G037624 or GRMZM2G003038 or GRMZM2G128648 or GRMZM2G136599 or AC198353.5_FG004 or GRMZM2G136599 or GRMZM2G160752 or GRMZM2G136599 or GRMZM2G037624 or GRMZM2G136599 or GRMZM2G128648 or AC198353.5_FG004 or GRMZM2G160752 or AC198353.5_FG004 or GRMZM2G037624 or AC198353.5_FG004 or GRMZM2G128648 or GRMZM2G160752 or GRMZM2G037624 or GRMZM2G160752 or GRMZM2G128648 or GRMZM2G037624 or GRMZM2G128648

95. rxn03357
   5-Hydroxyindole_Acetate -> 5-Hydroxyindoleacetylglycine  (mitochondrion)
   Genes: ACG37110 or ACR38079 or ACG37110 or NP_001148222 or ACR38079 or NP_001148222

96. rxn03357
   5-Hydroxyindole_Acetate -> 5-Hydroxyindoleacetylglycine  (nucleus)
   Genes: ACG37110 or ACR38079 or ACG37110 or NP_001148222 or ACR38079 or NP_001148222

97. L-Kynurenine hydrolase (fwd)
   L-Kynurenine + H2O -> L-Alanine + Anthranilate  (compartment p)
   Genes: GRMZM2G060470

98. L-Kynurenine hydrolase (rev)
   L-Alanine + Anthranilate -> L-Kynurenine + H2O  (compartment p)
   Genes: GRMZM2G060470

99. L-Kynurenine hydrolase (fwd)
   L-Kynurenine + H2O -> L-Alanine + Anthranilate  (q)
   Genes: GRMZM2G060470

100. L-Kynurenine hydrolase (rev)
   L-Alanine + Anthranilate -> L-Kynurenine + H2O  (q)
   Genes: GRMZM2G060470

101. Indole-3-acetaldehyde NAD+ oxidoreductase (fwd)
   Indole_Acetaldehyde + H2O + NAD -> Indole Acetate Auxin + H+ + NADH  (mitochondrion)
   Genes: GRMZM2G130440 or rf2 or aldh2 or GRMZM2G103546 or GRMZM2G155502 or GRMZM2G169458 or GRMZM2G060800 or GRMZM2G118800

102. Indole-3-acetaldehyde NAD+ oxidoreductase (rev)
   Indole Acetate Auxin + H+ + NADH -> Indole_Acetaldehyde + H2O + NAD  (mitochondrion)
   Genes: GRMZM2G130440 or rf2 or aldh2 or GRMZM2G103546 or GRMZM2G155502 or GRMZM2G169458 or GRMZM2G060800 or GRMZM2G118800

103. (fwd)
   Oxygen + Indole Acetate Auxin -> 2-Formaminobenzoylacetate  (mitochondrion)
   Genes: GRMZM2G062056

104. (rev)
   2-Formaminobenzoylacetate -> Oxygen + Indole Acetate Auxin  (mitochondrion)
   Genes: GRMZM2G062056

105. 5-Hydroxy-L-tryptophan decarboxy-lyase (fwd)
   5-Hydroxy-L-Tryptophan -> Serotonin + CO2  (cytosol)
   Genes: GRMZM2G108514

106. 5-Hydroxy-L-tryptophan decarboxy-lyase (rev)
   Serotonin + CO2 -> 5-Hydroxy-L-Tryptophan  (cytosol)
   Genes: GRMZM2G108514

107. 5-Hydroxy-L-tryptophan decarboxy-lyase (fwd)
   5-Hydroxy-L-Tryptophan -> Serotonin + CO2  (mitochondrion)
   Genes: GRMZM2G108514

108. 5-Hydroxy-L-tryptophan decarboxy-lyase (rev)
   Serotonin + CO2 -> 5-Hydroxy-L-Tryptophan  (mitochondrion)
   Genes: GRMZM2G108514

109. 5-Hydroxy-L-tryptophan decarboxy-lyase (fwd)
   5-Hydroxy-L-Tryptophan -> Serotonin + CO2  (compartment p)
   Genes: GRMZM2G108514

110. 5-Hydroxy-L-tryptophan decarboxy-lyase (rev)
   Serotonin + CO2 -> 5-Hydroxy-L-Tryptophan  (compartment p)
   Genes: GRMZM2G108514

111. 5-Hydroxy-L-tryptophan decarboxy-lyase (fwd)
   5-Hydroxy-L-Tryptophan -> Serotonin + CO2  (compartment x)
   Genes: GRMZM2G108514

112. 5-Hydroxy-L-tryptophan decarboxy-lyase (rev)
   Serotonin + CO2 -> 5-Hydroxy-L-Tryptophan  (compartment x)
   Genes: GRMZM2G108514

113. 5-Hydroxy-L-tryptophan decarboxy-lyase (fwd)
   5-Hydroxy-L-Tryptophan -> Serotonin + CO2  (d)
   Genes: GRMZM2G108514

114. 5-Hydroxy-L-tryptophan decarboxy-lyase (rev)
   Serotonin + CO2 -> 5-Hydroxy-L-Tryptophan  (d)
   Genes: GRMZM2G108514

115. 5-Hydroxy-L-tryptophan decarboxy-lyase (fwd)
   5-Hydroxy-L-Tryptophan -> Serotonin + CO2  (nucleus)
   Genes: GRMZM2G108514

116. 5-Hydroxy-L-tryptophan decarboxy-lyase (rev)
   Serotonin + CO2 -> 5-Hydroxy-L-Tryptophan  (nucleus)
   Genes: GRMZM2G108514

117. 5-Hydroxy-L-tryptophan decarboxy-lyase (fwd)
   5-Hydroxy-L-Tryptophan -> Serotonin + CO2  (q)
   Genes: GRMZM2G108514

118. 5-Hydroxy-L-tryptophan decarboxy-lyase (rev)
   Serotonin + CO2 -> 5-Hydroxy-L-Tryptophan  (q)
   Genes: GRMZM2G108514

119. (fwd)
   Oxygen + Indole Acetate Auxin -> 2-Formaminobenzoylacetate  (compartment p)
   Genes: GRMZM2G062056

120. (rev)
   2-Formaminobenzoylacetate -> Oxygen + Indole Acetate Auxin  (compartment p)
   Genes: GRMZM2G062056

121. (rev)
   Indole Acetate Auxin -> Indole  (compartment p)
   Genes: GRMZM2G112728

122. (fwd)
   Indole -> Indole Acetate Auxin  (compartment p)
   Genes: GRMZM2G112728

123. (fwd)
   Indole Acetate Auxin + Oxygen -> 2-Formaminobenzoylacetate  (compartment x)
   Genes: GRMZM2G062056

124. (rev)
   2-Formaminobenzoylacetate -> Indole Acetate Auxin + Oxygen  (compartment x)
   Genes: GRMZM2G062056

125. 2-Amino-3-carboxymuconate semialdehyde carboxy-lyase (fwd)
   2-Amino-3-3-Oxoprop-2-Enyl-But-2-Enedi -> 2-Aminomuconate Semialdehyde + CO2  (cytosol)
   Genes: GRMZM2G155962 or GRMZM2G115646

126. 2-Amino-3-carboxymuconate semialdehyde carboxy-lyase (rev)
   2-Aminomuconate Semialdehyde + CO2 -> 2-Amino-3-3-Oxoprop-2-Enyl-But-2-Enedi  (cytosol)
   Genes: GRMZM2G155962 or GRMZM2G115646

127. 2-Amino-3-carboxymuconate semialdehyde carboxy-lyase (fwd)
   2-Amino-3-3-Oxoprop-2-Enyl-But-2-Enedi -> 2-Aminomuconate Semialdehyde + CO2  (d)
   Genes: GRMZM2G155962 or GRMZM2G115646

128. 2-Amino-3-carboxymuconate semialdehyde carboxy-lyase (rev)
   2-Aminomuconate Semialdehyde + CO2 -> 2-Amino-3-3-Oxoprop-2-Enyl-But-2-Enedi  (d)
   Genes: GRMZM2G155962 or GRMZM2G115646

129. 5-Hydroxyindoleacetaldehyde NAD+ oxidoreductase (fwd)
   5-Hydroxyindole_Acetaldehyde + H2O + NAD -> 5-Hydroxyindole_Acetate + H+ + NADH  (mitochondrion)
   Genes: GRMZM2G130440 or rf2 or aldh2

130. 5-Hydroxyindoleacetaldehyde NAD+ oxidoreductase (rev)
   5-Hydroxyindole_Acetate + H+ + NADH -> 5-Hydroxyindole_Acetaldehyde + H2O + NAD  (mitochondrion)
   Genes: GRMZM2G130440 or rf2 or aldh2

131. 5-Hydroxyindoleacetaldehyde NAD+ oxidoreductase (fwd)
   5-Hydroxyindole_Acetaldehyde + H2O + NAD -> 5-Hydroxyindole_Acetate + H+ + NADH  (nucleus)
   Genes: GRMZM2G130440 or rf2 or aldh2

132. 5-Hydroxyindoleacetaldehyde NAD+ oxidoreductase (rev)
   5-Hydroxyindole_Acetate + H+ + NADH -> 5-Hydroxyindole_Acetaldehyde + H2O + NAD  (nucleus)
   Genes: GRMZM2G130440 or rf2 or aldh2

133. L-tryptophan,NADPH oxygen oxidoreductase (N-hydroxylating, decarboxylating) (fwd)
   L-Tryptophan + 2 H+ + 2 NADPH + 2 Oxygen -> Indole-3-Acetaldehyde Oxime + 3 H2O + CO2 + 2 NADP  (mitochondrion)
   Genes: GRMZM2G141383

134. L-tryptophan,NADPH oxygen oxidoreductase (N-hydroxylating, decarboxylating) (rev)
   Indole-3-Acetaldehyde Oxime + 3 H2O + CO2 + 2 NADP -> L-Tryptophan + 2 H+ + 2 NADPH + 2 Oxygen  (mitochondrion)
   Genes: GRMZM2G141383

135. UDP-glucose N-hydroxy-2-phenylethanethioamide S-beta-D-glucosyltransferase (fwd)
   Indolylmethylthiohydroximate + UDP-Glucose -> Indolylmethyl-Desulfoglucosinolate + UDP  (cytosol)
   Genes: GRMZM2G035282 or GRMZM2G063042 or GRMZM2G035282 or GRMZM2G095280 or GRMZM2G035282 or GRMZM2G078465 or GRMZM2G035282 or GRMZM2G334336 or GRMZM2G035282 or GRMZM2G171548 or GRMZM2G035282 or GRMZM2G022212 or GRMZM2G035282 or AC199541.4_FGP004 or GRMZM2G035282 or AC199541.4_FGP007 or GRMZM2G035282 or AC199541.4_FGP001 or GRMZM2G035282 or AC199541.4_FGP002 or GRMZM2G035282 or GRMZM2G024131 or GRMZM2G063042 or GRMZM2G095280 or GRMZM2G063042 or GRMZM2G078465 or GRMZM2G063042 or GRMZM2G334336 or GRMZM2G063042 or GRMZM2G171548 or GRMZM2G063042 or GRMZM2G022212 or GRMZM2G063042 or AC199541.4_FGP004 or GRMZM2G063042 or AC199541.4_FGP007 or GRMZM2G063042 or AC199541.4_FGP001 or GRMZM2G063042 or AC199541.4_FGP002 or GRMZM2G063042 or GRMZM2G024131 or GRMZM2G095280 or GRMZM2G078465 or GRMZM2G095280 or GRMZM2G334336 or GRMZM2G095280 or GRMZM2G171548 or GRMZM2G095280 or GRMZM2G022212 or GRMZM2G095280 or AC199541.4_FGP004 or GRMZM2G095280 or AC199541.4_FGP007 or GRMZM2G095280 or AC199541.4_FGP001 or GRMZM2G095280 or AC199541.4_FGP002 or GRMZM2G095280 or GRMZM2G024131 or GRMZM2G078465 or GRMZM2G334336 or GRMZM2G078465 or GRMZM2G171548 or GRMZM2G078465 or GRMZM2G022212 or GRMZM2G078465 or AC199541.4_FGP004 or GRMZM2G078465 or AC199541.4_FGP007 or GRMZM2G078465 or AC199541.4_FGP001 or GRMZM2G078465 or AC199541.4_FGP002 or GRMZM2G078465 or GRMZM2G024131 or GRMZM2G334336 or GRMZM2G171548 or GRMZM2G334336 or GRMZM2G022212 or GRMZM2G334336 or AC199541.4_FGP004 or GRMZM2G334336 or AC199541.4_FGP007 or GRMZM2G334336 or AC199541.4_FGP001 or GRMZM2G334336 or AC199541.4_FGP002 or GRMZM2G334336 or GRMZM2G024131 or GRMZM2G171548 or GRMZM2G022212 or GRMZM2G171548 or AC199541.4_FGP004 or GRMZM2G171548 or AC199541.4_FGP007 or GRMZM2G171548 or AC199541.4_FGP001 or GRMZM2G171548 or AC199541.4_FGP002 or GRMZM2G171548 or GRMZM2G024131 or GRMZM2G022212 or AC199541.4_FGP004 or GRMZM2G022212 or AC199541.4_FGP007 or GRMZM2G022212 or AC199541.4_FGP001 or GRMZM2G022212 or AC199541.4_FGP002 or GRMZM2G022212 or GRMZM2G024131 or AC199541.4_FGP004 or AC199541.4_FGP007 or AC199541.4_FGP004 or AC199541.4_FGP001 or AC199541.4_FGP004 or AC199541.4_FGP002 or AC199541.4_FGP004 or GRMZM2G024131 or AC199541.4_FGP007 or AC199541.4_FGP001 or AC199541.4_FGP007 or AC199541.4_FGP002 or AC199541.4_FGP007 or GRMZM2G024131 or AC199541.4_FGP001 or AC199541.4_FGP002 or AC199541.4_FGP001 or GRMZM2G024131 or AC199541.4_FGP002 or GRMZM2G024131

136. UDP-glucose N-hydroxy-2-phenylethanethioamide S-beta-D-glucosyltransferase (rev)
   Indolylmethyl-Desulfoglucosinolate + UDP -> Indolylmethylthiohydroximate + UDP-Glucose  (cytosol)
   Genes: GRMZM2G035282 or GRMZM2G063042 or GRMZM2G035282 or GRMZM2G095280 or GRMZM2G035282 or GRMZM2G078465 or GRMZM2G035282 or GRMZM2G334336 or GRMZM2G035282 or GRMZM2G171548 or GRMZM2G035282 or GRMZM2G022212 or GRMZM2G035282 or AC199541.4_FGP004 or GRMZM2G035282 or AC199541.4_FGP007 or GRMZM2G035282 or AC199541.4_FGP001 or GRMZM2G035282 or AC199541.4_FGP002 or GRMZM2G035282 or GRMZM2G024131 or GRMZM2G063042 or GRMZM2G095280 or GRMZM2G063042 or GRMZM2G078465 or GRMZM2G063042 or GRMZM2G334336 or GRMZM2G063042 or GRMZM2G171548 or GRMZM2G063042 or GRMZM2G022212 or GRMZM2G063042 or AC199541.4_FGP004 or GRMZM2G063042 or AC199541.4_FGP007 or GRMZM2G063042 or AC199541.4_FGP001 or GRMZM2G063042 or AC199541.4_FGP002 or GRMZM2G063042 or GRMZM2G024131 or GRMZM2G095280 or GRMZM2G078465 or GRMZM2G095280 or GRMZM2G334336 or GRMZM2G095280 or GRMZM2G171548 or GRMZM2G095280 or GRMZM2G022212 or GRMZM2G095280 or AC199541.4_FGP004 or GRMZM2G095280 or AC199541.4_FGP007 or GRMZM2G095280 or AC199541.4_FGP001 or GRMZM2G095280 or AC199541.4_FGP002 or GRMZM2G095280 or GRMZM2G024131 or GRMZM2G078465 or GRMZM2G334336 or GRMZM2G078465 or GRMZM2G171548 or GRMZM2G078465 or GRMZM2G022212 or GRMZM2G078465 or AC199541.4_FGP004 or GRMZM2G078465 or AC199541.4_FGP007 or GRMZM2G078465 or AC199541.4_FGP001 or GRMZM2G078465 or AC199541.4_FGP002 or GRMZM2G078465 or GRMZM2G024131 or GRMZM2G334336 or GRMZM2G171548 or GRMZM2G334336 or GRMZM2G022212 or GRMZM2G334336 or AC199541.4_FGP004 or GRMZM2G334336 or AC199541.4_FGP007 or GRMZM2G334336 or AC199541.4_FGP001 or GRMZM2G334336 or AC199541.4_FGP002 or GRMZM2G334336 or GRMZM2G024131 or GRMZM2G171548 or GRMZM2G022212 or GRMZM2G171548 or AC199541.4_FGP004 or GRMZM2G171548 or AC199541.4_FGP007 or GRMZM2G171548 or AC199541.4_FGP001 or GRMZM2G171548 or AC199541.4_FGP002 or GRMZM2G171548 or GRMZM2G024131 or GRMZM2G022212 or AC199541.4_FGP004 or GRMZM2G022212 or AC199541.4_FGP007 or GRMZM2G022212 or AC199541.4_FGP001 or GRMZM2G022212 or AC199541.4_FGP002 or GRMZM2G022212 or GRMZM2G024131 or AC199541.4_FGP004 or AC199541.4_FGP007 or AC199541.4_FGP004 or AC199541.4_FGP001 or AC199541.4_FGP004 or AC199541.4_FGP002 or AC199541.4_FGP004 or GRMZM2G024131 or AC199541.4_FGP007 or AC199541.4_FGP001 or AC199541.4_FGP007 or AC199541.4_FGP002 or AC199541.4_FGP007 or GRMZM2G024131 or AC199541.4_FGP001 or AC199541.4_FGP002 or AC199541.4_FGP001 or GRMZM2G024131 or AC199541.4_FGP002 or GRMZM2G024131

137. UDP-glucose N-hydroxy-2-phenylethanethioamide S-beta-D-glucosyltransferase (fwd)
   Indolylmethylthiohydroximate + UDP-Glucose -> Indolylmethyl-Desulfoglucosinolate + UDP  (d)
   Genes: GRMZM2G035282 or GRMZM2G063042 or GRMZM2G035282 or GRMZM2G095280 or GRMZM2G035282 or GRMZM2G078465 or GRMZM2G035282 or GRMZM2G334336 or GRMZM2G035282 or GRMZM2G171548 or GRMZM2G035282 or GRMZM2G022212 or GRMZM2G035282 or AC199541.4_FGP004 or GRMZM2G035282 or AC199541.4_FGP007 or GRMZM2G035282 or AC199541.4_FGP001 or GRMZM2G035282 or AC199541.4_FGP002 or GRMZM2G035282 or GRMZM2G024131 or GRMZM2G063042 or GRMZM2G095280 or GRMZM2G063042 or GRMZM2G078465 or GRMZM2G063042 or GRMZM2G334336 or GRMZM2G063042 or GRMZM2G171548 or GRMZM2G063042 or GRMZM2G022212 or GRMZM2G063042 or AC199541.4_FGP004 or GRMZM2G063042 or AC199541.4_FGP007 or GRMZM2G063042 or AC199541.4_FGP001 or GRMZM2G063042 or AC199541.4_FGP002 or GRMZM2G063042 or GRMZM2G024131 or GRMZM2G095280 or GRMZM2G078465 or GRMZM2G095280 or GRMZM2G334336 or GRMZM2G095280 or GRMZM2G171548 or GRMZM2G095280 or GRMZM2G022212 or GRMZM2G095280 or AC199541.4_FGP004 or GRMZM2G095280 or AC199541.4_FGP007 or GRMZM2G095280 or AC199541.4_FGP001 or GRMZM2G095280 or AC199541.4_FGP002 or GRMZM2G095280 or GRMZM2G024131 or GRMZM2G078465 or GRMZM2G334336 or GRMZM2G078465 or GRMZM2G171548 or GRMZM2G078465 or GRMZM2G022212 or GRMZM2G078465 or AC199541.4_FGP004 or GRMZM2G078465 or AC199541.4_FGP007 or GRMZM2G078465 or AC199541.4_FGP001 or GRMZM2G078465 or AC199541.4_FGP002 or GRMZM2G078465 or GRMZM2G024131 or GRMZM2G334336 or GRMZM2G171548 or GRMZM2G334336 or GRMZM2G022212 or GRMZM2G334336 or AC199541.4_FGP004 or GRMZM2G334336 or AC199541.4_FGP007 or GRMZM2G334336 or AC199541.4_FGP001 or GRMZM2G334336 or AC199541.4_FGP002 or GRMZM2G334336 or GRMZM2G024131 or GRMZM2G171548 or GRMZM2G022212 or GRMZM2G171548 or AC199541.4_FGP004 or GRMZM2G171548 or AC199541.4_FGP007 or GRMZM2G171548 or AC199541.4_FGP001 or GRMZM2G171548 or AC199541.4_FGP002 or GRMZM2G171548 or GRMZM2G024131 or GRMZM2G022212 or AC199541.4_FGP004 or GRMZM2G022212 or AC199541.4_FGP007 or GRMZM2G022212 or AC199541.4_FGP001 or GRMZM2G022212 or AC199541.4_FGP002 or GRMZM2G022212 or GRMZM2G024131 or AC199541.4_FGP004 or AC199541.4_FGP007 or AC199541.4_FGP004 or AC199541.4_FGP001 or AC199541.4_FGP004 or AC199541.4_FGP002 or AC199541.4_FGP004 or GRMZM2G024131 or AC199541.4_FGP007 or AC199541.4_FGP001 or AC199541.4_FGP007 or AC199541.4_FGP002 or AC199541.4_FGP007 or GRMZM2G024131 or AC199541.4_FGP001 or AC199541.4_FGP002 or AC199541.4_FGP001 or GRMZM2G024131 or AC199541.4_FGP002 or GRMZM2G024131

138. UDP-glucose N-hydroxy-2-phenylethanethioamide S-beta-D-glucosyltransferase (rev)
   Indolylmethyl-Desulfoglucosinolate + UDP -> Indolylmethylthiohydroximate + UDP-Glucose  (d)
   Genes: GRMZM2G035282 or GRMZM2G063042 or GRMZM2G035282 or GRMZM2G095280 or GRMZM2G035282 or GRMZM2G078465 or GRMZM2G035282 or GRMZM2G334336 or GRMZM2G035282 or GRMZM2G171548 or GRMZM2G035282 or GRMZM2G022212 or GRMZM2G035282 or AC199541.4_FGP004 or GRMZM2G035282 or AC199541.4_FGP007 or GRMZM2G035282 or AC199541.4_FGP001 or GRMZM2G035282 or AC199541.4_FGP002 or GRMZM2G035282 or GRMZM2G024131 or GRMZM2G063042 or GRMZM2G095280 or GRMZM2G063042 or GRMZM2G078465 or GRMZM2G063042 or GRMZM2G334336 or GRMZM2G063042 or GRMZM2G171548 or GRMZM2G063042 or GRMZM2G022212 or GRMZM2G063042 or AC199541.4_FGP004 or GRMZM2G063042 or AC199541.4_FGP007 or GRMZM2G063042 or AC199541.4_FGP001 or GRMZM2G063042 or AC199541.4_FGP002 or GRMZM2G063042 or GRMZM2G024131 or GRMZM2G095280 or GRMZM2G078465 or GRMZM2G095280 or GRMZM2G334336 or GRMZM2G095280 or GRMZM2G171548 or GRMZM2G095280 or GRMZM2G022212 or GRMZM2G095280 or AC199541.4_FGP004 or GRMZM2G095280 or AC199541.4_FGP007 or GRMZM2G095280 or AC199541.4_FGP001 or GRMZM2G095280 or AC199541.4_FGP002 or GRMZM2G095280 or GRMZM2G024131 or GRMZM2G078465 or GRMZM2G334336 or GRMZM2G078465 or GRMZM2G171548 or GRMZM2G078465 or GRMZM2G022212 or GRMZM2G078465 or AC199541.4_FGP004 or GRMZM2G078465 or AC199541.4_FGP007 or GRMZM2G078465 or AC199541.4_FGP001 or GRMZM2G078465 or AC199541.4_FGP002 or GRMZM2G078465 or GRMZM2G024131 or GRMZM2G334336 or GRMZM2G171548 or GRMZM2G334336 or GRMZM2G022212 or GRMZM2G334336 or AC199541.4_FGP004 or GRMZM2G334336 or AC199541.4_FGP007 or GRMZM2G334336 or AC199541.4_FGP001 or GRMZM2G334336 or AC199541.4_FGP002 or GRMZM2G334336 or GRMZM2G024131 or GRMZM2G171548 or GRMZM2G022212 or GRMZM2G171548 or AC199541.4_FGP004 or GRMZM2G171548 or AC199541.4_FGP007 or GRMZM2G171548 or AC199541.4_FGP001 or GRMZM2G171548 or AC199541.4_FGP002 or GRMZM2G171548 or GRMZM2G024131 or GRMZM2G022212 or AC199541.4_FGP004 or GRMZM2G022212 or AC199541.4_FGP007 or GRMZM2G022212 or AC199541.4_FGP001 or GRMZM2G022212 or AC199541.4_FGP002 or GRMZM2G022212 or GRMZM2G024131 or AC199541.4_FGP004 or AC199541.4_FGP007 or AC199541.4_FGP004 or AC199541.4_FGP001 or AC199541.4_FGP004 or AC199541.4_FGP002 or AC199541.4_FGP004 or GRMZM2G024131 or AC199541.4_FGP007 or AC199541.4_FGP001 or AC199541.4_FGP007 or AC199541.4_FGP002 or AC199541.4_FGP007 or GRMZM2G024131 or AC199541.4_FGP001 or AC199541.4_FGP002 or AC199541.4_FGP001 or GRMZM2G024131 or AC199541.4_FGP002 or GRMZM2G024131